One subsystem of AGORA2 Campylobacter jejuni subsp jejuni 81116, a genome-scale metabolic model of Campylobacter jejuni subsp jejuni 81116, version 2.01: 99 reactions and 6 genes.

reaction | equation | compartment | EC | gene rule | PMID
2-methylpropionyl-ACPmalonyl-[acyl-carrier-protein] C-acyltransferase (decarboxylating) | 2-methylpropionyl-ACP,isobutyryl-ACP + H+ + Malonyl-[acyl-carrier protein] -> 4-methyl-3-oxo-pentanoyl-ACP + acyl carrier protein + CO2 | cytosol | 2.3.1.41 | C8J_RS01575 and C8J_RS02170 | -
4-methyl-3-oxo-pentanoyl-ACPNADP+ oxidoreductase | 4-methyl-3-oxo-pentanoyl-ACP + H+ + NADPH <-> 4-methyl-3-hydroxy-pentanoyl-ACP + NADP+ | cytosol | 1.1.1.100 | C8J_RS03930 or C8J_RS02135 | -
3-methylbutanoyl-ACPmalonyl-[acyl-carrier-protein] C-acyltransferase (decarboxylating) | 3-methylbutanoyl-ACP,isovaleryl-ACP + H+ + Malonyl-[acyl-carrier protein] -> 5-methyl-3-oxo-hexanoyl-ACP + acyl carrier protein + CO2 | cytosol | 2.3.1.41 | C8J_RS02170 and C8J_RS01575 | -
5-methyl-3-oxo-hexanoyl-ACPNADP+ oxidoreductase | 5-methyl-3-oxo-hexanoyl-ACP + H+ + NADPH <-> 5-methyl-3-hydroxy-hexanoyl-ACP + NADP+ | cytosol | 1.1.1.100 | C8J_RS02135 or C8J_RS03930 | -
5-methyl-3-hydroxy-hexanoyl-ACP hydro-lyase | 5-methyl-3-hydroxy-hexanoyl-ACP -> 5-methyl-trans-hex-2-enoyl-ACP + H2O | cytosol | 4.2.1.59 | - | -
5-methyl-trans-hex-2-enoyl-ACPNAD+ oxidoreductase (A-specific) | 5-methyl-trans-hex-2-enoyl-ACP + H+ + NADH -> 5-methyl-hexanoyl-ACP + NAD+ | cytosol | 1.3.1.9 | C8J_RS06770 | -
5-methyl-hexanoyl-ACPmalonyl-[acyl-carrier-protein] C-acyltransferase (decarboxylating) | 5-methyl-hexanoyl-ACP + H+ + Malonyl-[acyl-carrier protein] -> 7-methyl-3-oxo-octanoyl-ACP + acyl carrier protein + CO2 | cytosol | 2.3.1.41 | C8J_RS02170 and C8J_RS01575 | -
7-methyl-3-oxo-octanoyl-ACPNADP+ oxidoreductase | 7-methyl-3-oxo-octanoyl-ACP + H+ + NADPH <-> 7-methyl-3-hydroxy-octanoyl-ACP + NADP+ | cytosol | 1.1.1.100 | C8J_RS02135 or C8J_RS03930 | -
7-methyl-3-hydroxy-octanoyl-ACP hydro-lyase | 7-methyl-3-hydroxy-octanoyl-ACP -> 7-methyl-trans-oct-2-enoyl-ACP + H2O | cytosol | 4.2.1.59 | - | -
7-methyl-trans-oct-2-enoyl-ACPNAD+ oxidoreductase (A-specific) | 7-methyl-trans-oct-2-enoyl-ACP + H+ + NADH -> 7-methyl-octanoyl-ACP + NAD+ | cytosol | 1.3.1.9 | C8J_RS06770 | -
7-methyl-octanoyl-ACPmalonyl-[acyl-carrier-protein] C-acyltransferase (decarboxylating) | 7-methyl-octanoyl-ACP + H+ + Malonyl-[acyl-carrier protein] -> 9-methyl-3-oxo-decanoyl-ACP + acyl carrier protein + CO2 | cytosol | 2.3.1.41 | C8J_RS01575 and C8J_RS02170 | -
9-methyl-3-oxo-decanoyl-ACPNADP+ oxidoreductase | 9-methyl-3-oxo-decanoyl-ACP + H+ + NADPH <-> 9-methyl-3-hydroxy-decanoyl-ACP + NADP+ | cytosol | 1.1.1.100 | C8J_RS02135 or C8J_RS03930 | -
9-methyl-3-hydroxy-decanoyl-ACP hydro-lyase | 9-methyl-3-hydroxy-decanoyl-ACP -> 9-methyl-trans-dec-2-enoyl-ACP + H2O | cytosol | 4.2.1.59 | - | -
9-methyl-trans-dec-2-enoyl-ACPNAD+ oxidoreductase (A-specific) | 9-methyl-trans-dec-2-enoyl-ACP + H+ + NADH -> 9-methyl-decanoyl-ACP + NAD+ | cytosol | 1.3.1.9 | C8J_RS06770 | -
9-methyl-decanoyl-ACPmalonyl-[acyl-carrier-protein] C-acyltransferase (decarboxylating) | 9-methyl-decanoyl-ACP + H+ + Malonyl-[acyl-carrier protein] -> 11-methyl-3-oxo-dodecanoyl-ACP + acyl carrier protein + CO2 | cytosol | 2.3.1.41 | C8J_RS01575 and C8J_RS02170 | -
11-methyl-3-oxo-dodecanoyl-ACPNADP+ oxidoreductase | 11-methyl-3-oxo-dodecanoyl-ACP + H+ + NADPH <-> 11-methyl-3-hydroxy-dodecanoyl-ACP + NADP+ | cytosol | 1.1.1.100 | C8J_RS02135 or C8J_RS03930 | -
11-methyl-3-hydroxy-dodecanoyl-ACP hydro-lyase | 11-methyl-3-hydroxy-dodecanoyl-ACP -> 11-methyl-trans-dodec-2-enoyl-ACP + H2O | cytosol | 4.2.1.59 | - | -
11-methyl-trans-dodec-2-enoyl-ACPNAD+ oxidoreductase (A-specific) | 11-methyl-trans-dodec-2-enoyl-ACP + H+ + NADH -> 11-methyl-dodecanoyl-ACP + NAD+ | cytosol | 1.3.1.9 | C8J_RS06770 | -
11-methyl-dodecanoyl-ACPmalonyl-[acyl-carrier-protein] C-acyltransferase (decarboxylating) | 11-methyl-dodecanoyl-ACP + H+ + Malonyl-[acyl-carrier protein] -> 13-methyl-3-oxo-tetra-decanoyl-ACP + acyl carrier protein + CO2 | cytosol | 2.3.1.41 | C8J_RS01575 and C8J_RS02170 | -
13-methyl-3-oxo-tetra-decanoyl-ACPNADP+ oxidoreductase | 13-methyl-3-oxo-tetra-decanoyl-ACP + H+ + NADPH <-> 13-methyl-3-hydroxy-tetra-decanoyl-ACP + NADP+ | cytosol | 1.1.1.100 | C8J_RS02135 or C8J_RS03930 | -
13-methyl-3-hydroxy-tetra-decanoyl-ACP hydro-lyase | 13-methyl-3-hydroxy-tetra-decanoyl-ACP -> 13-methyl-trans-tetra-dec-2-enoyl-ACP + H2O | cytosol | 4.2.1.59 | - | -
13-methyl-trans-tetra-dec-2-enoyl-ACPNAD+ oxidoreductase (A-specific) | 13-methyl-trans-tetra-dec-2-enoyl-ACP + H+ + NADH -> 13-methyl-tetra-decanoyl-ACP + NAD+ | cytosol | 1.3.1.9 | C8J_RS06770 | -
13-methyl-tetra-decanoyl-ACPmalonyl-[acyl-carrier-protein] C-acyltransferase (decarboxylating) | 13-methyl-tetra-decanoyl-ACP + H+ + Malonyl-[acyl-carrier protein] -> 15-methyl-3-oxo-hexa-decanoyl-ACP + acyl carrier protein + CO2 | cytosol | 2.3.1.41 | C8J_RS02170 and C8J_RS01575 | -
15-methyl-3-oxo-hexa-decanoyl-ACPNADP+ oxidoreductase | 15-methyl-3-oxo-hexa-decanoyl-ACP + H+ + NADPH <-> 15-methyl-3-hydroxy-hexa-decanoyl-ACP + NADP+ | cytosol | 1.1.1.100 | C8J_RS02135 or C8J_RS03930 | -
15-methyl-3-hydroxy-hexa-decanoyl-ACP hydro-lyase | 15-methyl-3-hydroxy-hexa-decanoyl-ACP -> 15-methyl-trans-hexa-dec-2-enoyl-ACP + H2O | cytosol | 4.2.1.59 | - | -
15-methyl-trans-hexa-dec-2-enoyl-ACPNAD+ oxidoreductase (A-specific) | 15-methyl-trans-hexa-dec-2-enoyl-ACP + H+ + NADH -> 15-methyl-hexa-decanoyl-ACP + NAD+ | cytosol | 1.3.1.9 | C8J_RS06770 | -
4-methyl-3-oxo-hexanoyl-ACPmalonyl-[acyl-carrier-protein] C-acyltransferase (decarboxylating) | 2-methylbutanoyl-ACP,2-methylbutyryl-ACP + H+ + Malonyl-[acyl-carrier protein] -> 4-methyl-3-oxo-hexanoyl-ACP + acyl carrier protein + CO2 | cytosol | 2.3.1.41 | C8J_RS01575 and C8J_RS02170 | -
4-methyl-3-oxo-hexanoyl-ACPNADP+ oxidoreductase | 4-methyl-3-oxo-hexanoyl-ACP + H+ + NADPH <-> 4-methyl-3-hydroxy-hexanoyl-ACP + NADP+ | cytosol | 1.1.1.100 | C8J_RS02135 or C8J_RS03930 | -
4-methyl-3-hydroxy-hexanoyl-ACP hydro-lyase | 4-methyl-3-hydroxy-hexanoyl-ACP -> 4-methyl-trans-hex-2-enoyl-ACP + H2O | cytosol | 4.2.1.59 | - | -
4-methyl-trans-hex-2-enoyl-ACPNAD+ oxidoreductase (A-specific) | 4-methyl-trans-hex-2-enoyl-ACP + H+ + NADH -> 4-methyl-hexanoyl-ACP + NAD+ | cytosol | 1.3.1.9 | C8J_RS06770 | -
4-methyl-hexanoyl-ACPmalonyl-[acyl-carrier-protein] C-acyltransferase (decarboxylating) | 4-methyl-hexanoyl-ACP + H+ + Malonyl-[acyl-carrier protein] -> 6-methyl-3-oxo-octanoyl-ACP + acyl carrier protein + CO2 | cytosol | 2.3.1.41 | C8J_RS02170 and C8J_RS01575 | -
6-methyl-3-oxo-octanoyl-ACPNADP+ oxidoreductase | 6-methyl-3-oxo-octanoyl-ACP + H+ + NADPH <-> 6-methyl-3-hydroxy-octanoyl-ACP + NADP+ | cytosol | 1.1.1.100 | C8J_RS02135 or C8J_RS03930 | -
6-methyl-3-hydroxy-octanoyl-ACP hydro-lyase | 6-methyl-3-hydroxy-octanoyl-ACP -> 6-methyl-trans-oct-2-enoyl-ACP + H2O | cytosol | 4.2.1.59 | - | -
6-methyl-trans-oct-2-enoyl-ACPNAD+ oxidoreductase (A-specific) | 6-methyl-trans-oct-2-enoyl-ACP + H+ + NADH -> 6-methyl-octanoyl-ACP + NAD+ | cytosol | 1.3.1.9 | C8J_RS06770 | -
6-methyl-octanoyl-ACPmalonyl-[acyl-carrier-protein] C-acyltransferase (decarboxylating) | 6-methyl-octanoyl-ACP + H+ + Malonyl-[acyl-carrier protein] -> 8-methyl-3-oxo-decanoyl-ACP + acyl carrier protein + CO2 | cytosol | 2.3.1.41 | C8J_RS02170 and C8J_RS01575 | -
8-methyl-3-oxo-decanoyl-ACPNADP+ oxidoreductase | 8-methyl-3-oxo-decanoyl-ACP + H+ + NADPH <-> 8-methyl-3-hydroxy-decanoyl-ACP + NADP+ | cytosol | 1.1.1.100 | C8J_RS03930 or C8J_RS02135 | -
8-methyl-3-hydroxy-decanoyl-ACP hydro-lyase | 8-methyl-3-hydroxy-decanoyl-ACP -> 8-methyl-trans-dec-2-enoyl-ACP + H2O | cytosol | 4.2.1.59 | - | -
8-methyl-trans-dec-2-enoyl-ACPNAD+ oxidoreductase (A-specific) | 8-methyl-trans-dec-2-enoyl-ACP + H+ + NADH -> 8-methyl-decanoyl-ACP + NAD+ | cytosol | 1.3.1.9 | C8J_RS06770 | -
8-methyl-decanoyl-ACPmalonyl-[acyl-carrier-protein] C-acyltransferase (decarboxylating) | 8-methyl-decanoyl-ACP + H+ + Malonyl-[acyl-carrier protein] -> 10-methyl-3-oxo-dodecanoyl-ACP + acyl carrier protein + CO2 | cytosol | 2.3.1.41 | C8J_RS01575 and C8J_RS02170 | -
10-methyl-3-oxo-dodecanoyl-ACPNADP+ oxidoreductase | 10-methyl-3-oxo-dodecanoyl-ACP + H+ + NADPH <-> 10-methyl-3-hydroxy-dodecanoyl-ACP + NADP+ | cytosol | 1.1.1.100 | C8J_RS03930 or C8J_RS02135 | -
10-methyl-3-hydroxy-dodecanoyl-ACP hydro-lyase | 10-methyl-3-hydroxy-dodecanoyl-ACP -> 10-methyl-trans-dodec-2-enoyl-ACP + H2O | cytosol | 4.2.1.59 | - | -
10-methyl-trans-dodec-2-enoyl-ACPNAD+ oxidoreductase (A-specific) | 10-methyl-trans-dodec-2-enoyl-ACP + H+ + NADH -> 10-methyl-dodecanoyl-ACP + NAD+ | cytosol | 1.3.1.9 | C8J_RS06770 | -
10-methyl-dodecanoyl-ACPmalonyl-[acyl-carrier-protein] C-acyltransferase (decarboxylating) | 10-methyl-dodecanoyl-ACP + H+ + Malonyl-[acyl-carrier protein] -> 12-methyl-3-oxo-tetra-decanoyl-ACP + acyl carrier protein + CO2 | cytosol | 2.3.1.41 | C8J_RS02170 and C8J_RS01575 | -
12-methyl-3-oxo-tetra-decanoyl-ACPNADP+ oxidoreductase | 12-methyl-3-oxo-tetra-decanoyl-ACP + H+ + NADPH <-> 12-methyl-3-hydroxy-tetra-decanoyl-ACP + NADP+ | cytosol | 1.1.1.100 | C8J_RS02135 or C8J_RS03930 | -
12-methyl-3-hydroxy-tetra-decanoyl-ACP hydro-lyase | 12-methyl-3-hydroxy-tetra-decanoyl-ACP -> 12-methyl-trans-tetra-dec-2-enoyl-ACP + H2O | cytosol | 4.2.1.59 | - | -
12-methyl-trans-tetra-dec-2-enoyl-ACPNAD+ oxidoreductase (A-specific) | 12-methyl-trans-tetra-dec-2-enoyl-ACP + H+ + NADH -> 12-methyl-tetra-decanoyl-ACP + NAD+ | cytosol | 1.3.1.9 | C8J_RS06770 | -
12-methyl-tetra-decanoyl-ACPmalonyl-[acyl-carrier-protein] C-acyltransferase (decarboxylating) | 12-methyl-tetra-decanoyl-ACP + H+ + Malonyl-[acyl-carrier protein] -> 14-methyl-3-oxo-hexa-decanoyl-ACP + acyl carrier protein + CO2 | cytosol | 2.3.1.41 | C8J_RS02170 and C8J_RS01575 | -
14-methyl-3-oxo-hexa-decanoyl-ACPNADP+ oxidoreductase | 14-methyl-3-oxo-hexa-decanoyl-ACP + H+ + NADPH <-> 14-methyl-3-hydroxy-hexa-decanoyl-ACP + NADP+ | cytosol | 1.1.1.100 | C8J_RS03930 or C8J_RS02135 | -
14-methyl-3-hydroxy-hexa-decanoyl-ACP hydro-lyase | 14-methyl-3-hydroxy-hexa-decanoyl-ACP -> 14-methyl-trans-hexa-dec-2-enoyl-ACP + H2O | cytosol | 4.2.1.59 | - | -
14-methyl-trans-hexa-dec-2-enoyl-ACPNAD+ oxidoreductase (A-specific) | 14-methyl-trans-hexa-dec-2-enoyl-ACP + H+ + NADH -> 14-methyl-hexa-decanoyl-ACP + NAD+ | cytosol | 1.3.1.9 | C8J_RS06770 | -
10-methyl-trans-undec-2-enoyl-ACPNAD+ oxidoreductase (A-specific) | 10-methyl-trans-undec-2-enoyl-ACP + H+ + NADH -> 10-methyl-undecanoyl-ACP + NAD+ | cytosol | 1.3.1.9 | C8J_RS06770 | -
10-methyl-undecanoyl-ACPmalonyl-[acyl-carrier-protein] C-acyltransferase (decarboxylating) | 10-methyl-undecanoyl-ACP + H+ + Malonyl-[acyl-carrier protein] -> 12-methyl-3-oxo-tridecanoyl-ACP + acyl carrier protein + CO2 | cytosol | 2.3.1.41 | C8J_RS02170 and C8J_RS01575 | -
12-methyl-3-oxo-tridecanoyl-ACPNADP+ oxidoreductase | 12-methyl-3-oxo-tridecanoyl-ACP + H+ + NADPH <-> 12-methyl-3-hydroxy-tridecanoyl-ACP + NADP+ | cytosol | 1.1.1.100 | C8J_RS03930 or C8J_RS02135 | -
12-methyl-trans-tridec-2-enoyl-ACPNAD+ oxidoreductase (A-specific) | 12-methyl-trans-tridec-2-enoyl-ACP + H+ + NADH -> 12-methyl-tridecanoyl-ACP + NAD+ | cytosol | 1.3.1.9 | C8J_RS06770 | -
12-methyl-tridecanoyl-ACPmalonyl-[acyl-carrier-protein] C-acyltransferase (decarboxylating) | 12-methyl-tridecanoyl-ACP + H+ + Malonyl-[acyl-carrier protein] -> 14-methyl-3-oxo-pentadecanoyl-ACP + acyl carrier protein + CO2 | cytosol | 2.3.1.41 | C8J_RS01575 and C8J_RS02170 | -
14-methyl-3-oxo-pentadecanoyl-ACPNADP+ oxidoreductase | 14-methyl-3-oxo-pentadecanoyl-ACP + H+ + NADPH <-> 14-methyl-3-hydroxy-pentadecanoyl-ACP + NADP+ | cytosol | 1.1.1.100 | C8J_RS02135 or C8J_RS03930 | -
14-methyl-trans-pentadec-2-enoyl-ACPNAD+ oxidoreductase (A-specific) | 14-methyl-trans-pentadec-2-enoyl-ACP + H+ + NADH -> 14-methyl-pentadecanoyl-ACP + NAD+ | cytosol | 1.3.1.9 | C8J_RS06770 | -
4-methyl-trans-pent-2-enoyl-ACPNAD+ oxidoreductase (A-specific) | 4-methyl-trans-pent-2-enoyl-ACP + H+ + NADH -> 4-methyl-pentanoyl-ACP + NAD+ | cytosol | 1.3.1.9 | C8J_RS06770 | -
4-methyl-pentanoyl-ACPmalonyl-[acyl-carrier-protein] C-acyltransferase (decarboxylating) | 4-methyl-pentanoyl-ACP + H+ + Malonyl-[acyl-carrier protein] -> 6-methyl-3-oxo-heptanoyl-ACP + acyl carrier protein + CO2 | cytosol | 2.3.1.41 | C8J_RS02170 and C8J_RS01575 | -
6-methyl-3-oxo-heptanoyl-ACPNADP+ oxidoreductase | 6-methyl-3-oxo-heptanoyl-ACP + H+ + NADPH <-> 6-methyl-3-hydroxy-heptanoyl-ACP + NADP+ | cytosol | 1.1.1.100 | C8J_RS02135 or C8J_RS03930 | -
6-methyl-trans-hept-2-enoyl-ACPNAD+ oxidoreductase (A-specific) | 6-methyl-trans-hept-2-enoyl-ACP + H+ + NADH -> 6-methyl-heptanoyl-ACP + NAD+ | cytosol | 1.3.1.9 | C8J_RS06770 | -
6-methyl-heptanoyl-ACPmalonyl-[acyl-carrier-protein] C-acyltransferase (decarboxylating) | 6-methyl-heptanoyl-ACP + H+ + Malonyl-[acyl-carrier protein] -> 8-methyl-3-oxo-nonanoyl-ACP + acyl carrier protein + CO2 | cytosol | 2.3.1.41 | C8J_RS01575 and C8J_RS02170 | -
8-methyl-3-oxo-nonanoyl-ACPNADP+ oxidoreductase | 8-methyl-3-oxo-nonanoyl-ACP + H+ + NADPH <-> 8-methyl-3-hydroxy-nonanoyl-ACP + NADP+ | cytosol | 1.1.1.100 | C8J_RS02135 or C8J_RS03930 | -
8-methyl-trans-non-2-enoyl-ACPNAD+ oxidoreductase (A-specific) | 8-methyl-trans-non-2-enoyl-ACP + H+ + NADH -> 8-methyl-nonanoyl-ACP + NAD+ | cytosol | 1.3.1.9 | C8J_RS06770 | -
8-methyl-nonanoyl-ACPmalonyl-[acyl-carrier-protein] C-acyltransferase (decarboxylating) | 8-methyl-nonanoyl-ACP + H+ + Malonyl-[acyl-carrier protein] -> 10-methyl-3-oxo-undecanoyl-ACP + acyl carrier protein + CO2 | cytosol | 2.3.1.41 | C8J_RS02170 and C8J_RS01575 | -
10-methyl-3-oxo-undecanoyl-ACPNADP+ oxidoreductase | 10-methyl-3-oxo-undecanoyl-ACP + H+ + NADPH <-> 10-methyl-3-hydroxy-undecanoyl-ACP + NADP+ | cytosol | 1.1.1.100 | C8J_RS02135 or C8J_RS03930 | -
beta-ketoacyl-ACP synthase | Acetyl-ACP + H+ + Malonyl-[acyl-carrier protein] -> acyl carrier protein + Acetoacetyl-ACP + CO2 | cytosol | 2.3.1.41 | C8J_RS02170 and C8J_RS01575 | -
3-oxoacyl-[acyl-carrier-protein] reductase (n-C4:0) | Acetoacetyl-ACP + H+ + NADPH <-> (3R)-3-Hydroxyacyl-[acyl-carrier protein] + NADP+ | cytosol | 1.1.1.100 | (C8J_RS02135 or C8J_RS03930) or WP_002867003.1 | -
3-hydroxyacyl-[acyl-carrier-protein] dehydratase (n-C4:0) | (3R)-3-Hydroxyacyl-[acyl-carrier protein] -> But-2-enoyl-[acyl-carrier protein] + H2O | cytosol | 4.2.1.59 | - | -
enoyl-[acyl-carrier-protein] reductase (NADH) (n-C4:0) | But-2-enoyl-[acyl-carrier protein] + H+ + NADH -> Butyryl-ACP (n-C4:0ACP) + NAD+ | cytosol | 1.3.1.9 | C8J_RS06770 | -
3-oxoacyl-[acyl-carrier-protein] synthase (n-C6:0) | Butyryl-ACP (n-C4:0ACP) + H+ + Malonyl-[acyl-carrier protein] -> 3-Oxohexanoyl-[acyl-carrier protein] + acyl carrier protein + CO2 | cytosol | 2.3.1.41 | C8J_RS02170 and C8J_RS01575 | -
3-oxoacyl-[acyl-carrier-protein] reductase (n-C6:0) | 3-Oxohexanoyl-[acyl-carrier protein] + H+ + NADPH <-> (R)-3-Hydroxyhexanoyl-[acyl-carrier protein] + NADP+ | cytosol | 1.1.1.100 | (C8J_RS03930 or C8J_RS02135) or WP_002867003.1 | -
3-hydroxyacyl-[acyl-carrier-protein] dehydratase (n-C6:0) | (R)-3-Hydroxyhexanoyl-[acyl-carrier protein] -> H2O + trans-Hex-2-enoyl-[acyl-carrier protein] | cytosol | 4.2.1.59 | - | -
enoyl-[acyl-carrier-protein] reductase (NADH) (n-C6:0) | H+ + NADH + trans-Hex-2-enoyl-[acyl-carrier protein] -> Hexanoyl-ACP (n-C6:0ACP) + NAD+ | cytosol | 1.3.1.9 | C8J_RS06770 | -
3-oxoacyl-[acyl-carrier-protein] synthase (n-C8:0) | H+ + Hexanoyl-ACP (n-C6:0ACP) + Malonyl-[acyl-carrier protein] -> 3-Oxooctanoyl-[acyl-carrier protein] + acyl carrier protein + CO2 | cytosol | 2.3.1.41 | C8J_RS01575 and C8J_RS02170 | -
3-oxoacyl-[acyl-carrier-protein] reductase (n-C8:0) | 3-Oxooctanoyl-[acyl-carrier protein] + H+ + NADPH <-> (R)-3-Hydroxyoctanoyl-[acyl-carrier protein] + NADP+ | cytosol | 1.1.1.100 | (C8J_RS02135 or C8J_RS03930) or WP_002867003.1 | -
3-hydroxyacyl-[acyl-carrier-protein] dehydratase (n-C8:0) | (R)-3-Hydroxyoctanoyl-[acyl-carrier protein] -> H2O + trans-Oct-2-enoyl-[acyl-carrier protein] | cytosol | 4.2.1.59 | - | -
enoyl-[acyl-carrier-protein] reductase (NADH) (n-C8:0) | H+ + NADH + trans-Oct-2-enoyl-[acyl-carrier protein] -> NAD+ + Octanoyl-ACP (n-C8:0ACP) | cytosol | 1.3.1.9 | C8J_RS06770 | -
3-oxoacyl-[acyl-carrier-protein] synthase (n-C10:0) | H+ + Malonyl-[acyl-carrier protein] + Octanoyl-ACP (n-C8:0ACP) -> 3-Oxodecanoyl-[acyl-carrier protein] + acyl carrier protein + CO2 | cytosol | 2.3.1.41 | C8J_RS02170 and C8J_RS01575 | -
3-oxoacyl-[acyl-carrier-protein] reductase (n-C10:0) | 3-Oxodecanoyl-[acyl-carrier protein] + H+ + NADPH <-> (R)-3-Hydroxydecanoyl-[acyl-carrier protein] + NADP+ | cytosol | 1.1.1.100 | (C8J_RS03930 or C8J_RS02135) or WP_002867003.1 | -
3-hydroxyacyl-[acyl-carrier-protein] dehydratase (n-C10:0) | (R)-3-Hydroxydecanoyl-[acyl-carrier protein] -> H2O + trans-Dec-2-enoyl-[acyl-carrier protein] | cytosol | 4.2.1.59 | - | -
enoyl-[acyl-carrier-protein] reductase (NADH) (n-C10:0) | H+ + NADH + trans-Dec-2-enoyl-[acyl-carrier protein] -> Decanoyl-ACP (n-C10:0ACP) + NAD+ | cytosol | 1.3.1.9 | C8J_RS06770 | -
3-oxoacyl-[acyl-carrier-protein] synthase (n-C12:0) | Decanoyl-ACP (n-C10:0ACP) + H+ + Malonyl-[acyl-carrier protein] -> 3-Oxododecanoyl-[acyl-carrier protein] + acyl carrier protein + CO2 | cytosol | 2.3.1.41 | C8J_RS02170 and C8J_RS01575 | -
3-oxoacyl-[acyl-carrier-protein] reductase (n-C12:0) | 3-Oxododecanoyl-[acyl-carrier protein] + H+ + NADPH <-> (R)-3-Hydroxydodecanoyl-[acyl-carrier protein] + NADP+ | cytosol | 1.1.1.100 | (C8J_RS02135 or C8J_RS03930) or WP_002867003.1 | -
3-hydroxyacyl-[acyl-carrier-protein] dehydratase (n-C12:0) | (R)-3-Hydroxydodecanoyl-[acyl-carrier protein] -> H2O + trans-Dodec-2-enoyl-[acyl-carrier protein] | cytosol | 4.2.1.59 | - | -
enoyl-[acyl-carrier-protein] reductase (NADH) (n-C12:0) | H+ + NADH + trans-Dodec-2-enoyl-[acyl-carrier protein] -> Dodecanoyl-ACP (n-C12:0ACP) + NAD+ | cytosol | 1.3.1.9 | C8J_RS06770 | -
3-oxoacyl-[acyl-carrier-protein] synthase (n-C14:0) | Dodecanoyl-ACP (n-C12:0ACP) + H+ + Malonyl-[acyl-carrier protein] -> 3-Oxotetradecanoyl-[acyl-carrier protein] + acyl carrier protein + CO2 | cytosol | 2.3.1.41 | C8J_RS02170 and C8J_RS01575 | -
3-oxoacyl-[acyl-carrier-protein] reductase (n-C14:0) | 3-Oxotetradecanoyl-[acyl-carrier protein] + H+ + NADPH <-> (R)-3-Hydroxytetradecanoyl-[acyl-carrier protein] + NADP+ | cytosol | 1.1.1.100 | (C8J_RS02135 or C8J_RS03930) or WP_002867003.1 | -
3-hydroxyacyl-[acyl-carrier-protein] dehydratase (n-C14:0) | (R)-3-Hydroxytetradecanoyl-[acyl-carrier protein] -> H2O + trans-Tetradec-2-enoyl-[acyl-carrier protein] | cytosol | 4.2.1.59 | - | -
enoyl-[acyl-carrier-protein] reductase (NADH) (n-C14:0) | H+ + NADH + trans-Tetradec-2-enoyl-[acyl-carrier protein] -> Myristoyl-ACP (n-C14:0ACP) + NAD+ | cytosol | 1.3.1.9 | C8J_RS06770 | -
3-oxoacyl-[acyl-carrier-protein] synthase (n-C16:0) | H+ + Malonyl-[acyl-carrier protein] + Myristoyl-ACP (n-C14:0ACP) -> 3-Oxohexadecanoyl-[acyl-carrier protein] + acyl carrier protein + CO2 | cytosol | 2.3.1.41 | C8J_RS02170 and C8J_RS01575 | -
3-oxoacyl-[acyl-carrier-protein] reductase (n-C16:0) | 3-Oxohexadecanoyl-[acyl-carrier protein] + H+ + NADPH <-> R-3-hydroxypalmitoyl-[acyl-carrier protein] + NADP+ | cytosol | 1.1.1.100 | (C8J_RS03930 or C8J_RS02135) or WP_002867003.1 | -
3-hydroxyacyl-[acyl-carrier-protein] dehydratase (n-C16:0) | R-3-hydroxypalmitoyl-[acyl-carrier protein] -> H2O + trans-Hexadec-2-enoyl-[acyl-carrier protein] | cytosol | 4.2.1.59 | - | -
enoyl-[acyl-carrier-protein] reductase (NADH) (n-C16:0) | H+ + NADH + trans-Hexadec-2-enoyl-[acyl-carrier protein] -> NAD+ + Palmitoyl-ACP (n-C16:0ACP) | cytosol | 1.3.1.9 | C8J_RS06770 | -
3-oxoacyl-[acyl-carrier-protein] synthase (n-C18:0) | H+ + Malonyl-[acyl-carrier protein] + Palmitoyl-ACP (n-C16:0ACP) -> 3-Oxooctadecanoyl-[acyl-carrier protein] + acyl carrier protein + CO2 | cytosol | 2.3.1.41 | C8J_RS02170 and C8J_RS01575 | -
3-oxoacyl-[acyl-carrier-protein] reductase (n-C18:0) | 3-Oxooctadecanoyl-[acyl-carrier protein] + H+ + NADPH <-> (R)-3-Hydroxyoctadecanoyl-[acyl-carrier protein] + NADP+ | cytosol | 1.1.1.100 | C8J_RS02135 or C8J_RS03930 | -
3-hydroxyacyl-[acyl-carrier-protein] dehydratase (n-C18:0) | (R)-3-Hydroxyoctadecanoyl-[acyl-carrier protein] -> H2O + trans-octadec-2-enoyl-[acyl-carrier protein] | cytosol | 4.2.1.59 | - | -
enoyl-[acyl-carrier-protein] reductase (NADH) (n-C18:0) | H+ + NADH + trans-octadec-2-enoyl-[acyl-carrier protein] -> NAD+ + Octadecanoyl-ACP (n-C18:0ACP) | cytosol | 1.3.1.9 | C8J_RS06770 | -
Fatty Acid Synthase Polyunsaturated Fatty Acid Biosynthesis | 3-Oxostearoyl-ACP + H+ + NADPH -> 3-Hydroxystearoyl-ACP + NADP+ | cytosol | 2.3.1.85 | WP_002867003.1 | -

Subsystem: Fatty acid synthesis